109790.33 (emmamglass/ProbioticsAndWomensHealth): Galactose metabolism
Organism: Lactobacillus jensenii
16 reactions and 24 genes.
The model file names no subsystems; reactions are grouped by the subsystem or pathway that their identifiers have in BiGG, VMH, KEGG or MetaCyc, so a group may be only a fragment of its pathway.
The model names genes by KEGG entries, such as erm:EYR00_14535. These are probably homologs, not this organism's own genes.

reaction | equation | compartment | EC | gene rule | PMID
Protein-N(pai)-phosphohistidine:sugar N(pai)-phosphotransferase | beta-Lactose + Protein N-pros-phosphohistidine <=> Lactose-6-phosphate + Protein histidine | cytosol | 2.7.1.69 | erm:EYR00_14535 or avs:AWM76_08810 or lje:BUE77_05050 or tkr:C7K43_08975 or lzh:D1B17_05385 or lje:BUE77_05060 or eft:M395_00605 or scv:A4G25_04595 | -
Lactose 6-phosphate 6-phosphogalactohydrolase | H2O + Lactose-6-phosphate <=> 6-Phospho-D-galactose + beta-D-Glucose | cytosol | 3.2.1.85 | lje:BUE77_05055 | -
Protein-N(pai)-phosphohistidine:N-Acetyl-D-galactosamine N(pai)-phosphotransferase | N-Acetyl-beta-D-galactosamine + Protein N-pros-phosphohistidine <=> N-Acetyl-D-galactosamine 6-phosphate + Protein histidine | cytosol | 2.7.1.69 | lje:BUE77_00335 | -
Protein-N(Pai)-Phosphohistidine:D-Galactosamine N(Pai)-Phosphotransferase | D-Chondrosamine + Protein N-pros-phosphohistidine <=> D-Galactosamine 6-phosphate + Protein histidine | cytosol | 2.7.1.69 | lje:BUE77_00335 | -
4-epimerase | UDP-glucose <=> UDP-galactose | cytosol | 5.1.3.2 | lje:BUE77_03005 or lje:BUE77_01030 | -
UDPglucose:alpha-D-galactose-1-phosphate uridylyltransferase | D-Galactose 1-phosphate + UDP-glucose <=> UDP-galactose + Glucose-1-phosphate | cytosol | 2.7.7.12 | lje:BUE77_03010 or cac:CA_C2844 or cyp:PCC8801_3370 | -
UDP-D-galactopyranose furanomutase | UDP-galactose <=> UDP-D-galacto-1,4-furanose | cytosol | 5.4.99.9 | lje:BUE77_05435 | -
Lactose galactohydrolase | H2O + beta-Lactose <=> beta D-Galactose + ALPHA-D-GLUCOSE | cytosol | 3.2.1.108 | lrs:PX52LOC_03356 | -
Sucrose Alpha-Glucohydrolase | H2O + Sucrose <=> D-Fructose + ALPHA-D-GLUCOSE | cytosol | 3.2.1.10, 3.2.1.20, 3.2.1.26 | cbe:Cbei_0735 or lje:BUE77_01125 or lje:BUE77_03815 or lje:BUE77_00380 or lhd:HUO_01730 | -
Stachyose Fructohydrolase | Stachyose + H2O <=> Manninotriose + D-Fructose | cytosol | 3.2.1.26 | lje:BUE77_03815 or lje:BUE77_00380 | -
Raffinose Fructohydrolase | Melitose + H2O <=> Melibiose + D-Fructose | cytosol | 3.2.1.26 | lje:BUE77_03815 or lje:BUE77_00380 | -
ATP:D-galactose 1-phosphotransferase | ATP + Galactose <=> ADP + H+ + D-Galactose 1-phosphate | cytosol | 2.7.1.6 | lje:BUE77_03000 | -
CTP:D-Tagatose 6-phosphate 1-phosphotransferase | D-Tagatose 6-phosphate + CTP <=> D-Tagatose 1,6-biphosphate + H+ + CDP | cytosol | 2.7.1.11 | lje:BUE77_05520 | -
ITP:D-Tagatose 6-phosphate 1-phosphotransferase | ITP + D-Tagatose 6-phosphate <=> H+ + IDP + D-Tagatose 1,6-biphosphate | cytosol | 2.7.1.11 | lje:BUE77_05520 | -
UTP:D-Tagatose 6-phosphate 1-phosphotransferase | UTP + D-Tagatose 6-phosphate <=> UDP + H+ + D-Tagatose 1,6-biphosphate | cytosol | 2.7.1.11 | lje:BUE77_05520 | -
ATP:D-tagatose-6-phosphate 1-phosphotransferase | ATP + D-Tagatose 6-phosphate <=> ADP + H+ + D-Tagatose 1,6-biphosphate | cytosol | 2.7.1.11, 2.7.1.144, 2.7.1.56 | lje:BUE77_05520 | -

Genes: erm:EYR00_14535, avs:AWM76_08810, lje:BUE77_05050, tkr:C7K43_08975, lzh:D1B17_05385, lje:BUE77_05060, eft:M395_00605, scv:A4G25_04595, lje:BUE77_00335, lje:BUE77_03005, lje:BUE77_01030, lje:BUE77_03010, cac:CA_C2844, cyp:PCC8801_3370, lrs:PX52LOC_03356, cbe:Cbei_0735, lje:BUE77_01125, lje:BUE77_03815, lje:BUE77_00380, lhd:HUO_01730, lje:BUE77_03000, lje:BUE77_05055, lje:BUE77_05435, lje:BUE77_05520